One subsystem of output (mishakula-group/BioEMMA_article), a genome-scale metabolic model of an organism or community that the file does not name: 3 reactions and 3 genes.

1. L-Leucine:2-oxoglutarate aminotransferase, EC 2.6.1.6, 2.6.1.42
   2-Oxoglutarate + L-Leucine <=> L-Glutamate + 4MOP  (cytosol)
   Genes: BJKHBEAE_00475 or BJKHBEAE_01739 or BJKHBEAE_03046

2. L-Valine:2-oxoglutarate aminotransferase, EC 2.6.1.6, 2.6.1.42
   2-Oxoglutarate + L-Valine <=> L-Glutamate + 3-Methyl-2-oxobutanoate  (cytosol)
   Genes: BJKHBEAE_00475 or BJKHBEAE_01739 or BJKHBEAE_03046

3. L-Isoleucine:2-oxoglutarate aminotransferase, EC 2.6.1.6, 2.6.1.42
   2-Oxoglutarate + L-Isoleucine <=> L-Glutamate + 3MOP  (cytosol)
   Genes: BJKHBEAE_00475 or BJKHBEAE_01739 or BJKHBEAE_03046

Subsystem: L-leucine degradation V (oxidative Stickland reaction)